Aflatoxin biosynthesis in Mannheimia succiniciproducens (strain MBEL55E)
Subsystem of Path2Models BMID000000141499, a genome-scale metabolic model of Mannheimia succiniciproducens (strain MBEL55E). It holds 1 reaction and 4 genes.
The model assigns no subsystems; reactions are grouped by the KEGG pathway of their KEGG reaction, so a group may be only a fragment of its pathway. Arrows are two-way because the pipeline did not curate directions.

1. Acetyl-CoA:carbon-dioxide ligase (ADP-forming), EC 6.4.1.2
   H(+) + malonyl-CoA(5-) + ADP + phosphate ⇌ acetyl-CoA(4-) + ATP + bicarbonate  (intracellular)
   Genes: MS0768 or MS1174 or MS1788 or MS1789